# Lysine degradation - Flavobacterium sp. CFS9
KEGG pathway flq00310
Organism: Flavobacterium sp. CFS9 (Prokaryotes > Bacteria > Bacteroidota > Flavobacterium)
The steps and any description are KEGG's general ones. This genome's genes are matched to them by orthology.
Only part of this genome's gene assignments is listed here.
Class: Metabolism > Amino acid metabolism

Reactions:
  L-2-Aminoadipate 6-semialdehyde <=> L-2-Aminoadipate (R13037). Catalysed by L-aminoadipate-semialdehyde dehydrogenase: CFS9_38390.
  Enzyme N6-(dihydrolipoyl)lysine => Enzyme N6-(lipoyl)lysine. Enzyme N6-(dihydrolipoyl)lysine + NAD+ <=> Enzyme N6-(lipoyl)lysine + NADH + H+ (R07618, EC 1.8.1.4). Catalysed by dihydrolipoyl dehydrogenase: lpdA_1 (CFS9_01750), lpdA_2 (CFS9_27150).
  4-Trimethylammoniobutanal => 4-Trimethylammoniobutanoate. 4-Trimethylammoniobutanal + NAD+ + H2O <=> 4-Trimethylammoniobutanoate + NADH + H+ (R03283, EC 1.2.1.3). Catalysed by aldehyde dehydrogenase (NAD+): CFS9_02090.
